One subsystem of ecModel_batch (SysBioChalmers/EnzymeConstrained_humanModels), a genome-scale metabolic model of Homo sapiens: 4 reactions and 2 genes.

1. (No1)
   17alpha-hydroxyprogesterone [cytosol] + NADPH [cytosol] + O2 [cytosol] + 0.052411 prot_Q9BYV7 [extracellular] -> 4-androstene-3,17-dione [cytosol] + acetate [cytosol] + H2O [cytosol] + NADP+ [cytosol]
   Genes: BCO2

2. (No1)
   17alpha-hydroxyprogesterone [cytosol] + H+ [cytosol] + NADPH [cytosol] + O2 [cytosol] + 6.9444e-05 prot_P08686 [extracellular] -> 11-deoxycortisol [cytosol] + H2O [cytosol] + NADP+ [cytosol]
   Genes: CYP21A2

3. (No1)
   17alpha-hydroxyprogesterone [endoplasmic reticulum] + NADPH [endoplasmic reticulum] + O2 [endoplasmic reticulum] + 0.052411 prot_Q9BYV7 [extracellular] -> 4-androstene-3,17-dione [endoplasmic reticulum] + acetate [endoplasmic reticulum] + H2O [endoplasmic reticulum] + NADP+ [endoplasmic reticulum]
   Genes: BCO2

4. (reversible) (No1)
   4-androstene-3,17-dione [endoplasmic reticulum] + acetate [endoplasmic reticulum] + H2O [endoplasmic reticulum] + NADP+ [endoplasmic reticulum] + 0.052411 prot_Q9BYV7 [extracellular] -> 17alpha-hydroxyprogesterone [endoplasmic reticulum] + NADPH [endoplasmic reticulum] + O2 [endoplasmic reticulum]
   Genes: BCO2

Subsystem: Glucocorticoid biosynthesis